m9-EX_glc_e:3.72-EX_glcn_e:3.72Context_Model (extrevaro/e-merlin): Cell Envelope Biosynthesis, O antigen Biosynthesis
Organism: Pseudomonas putida KT2440
8 reactions and 10 genes.
The model file names no subsystems; reactions are grouped by the subsystem or pathway that their identifiers have in BiGG, VMH, KEGG or MetaCyc, so a group may be only a fragment of its pathway.

- 2 GDP D rhamnose + Rhamnosyl alpha 1 3 N acetyl glucosamine undecaprenyl diphosphate => 3n Rhamnosyl alfa 1 3 N acetyl glucosamine undecaprenyl diphosphate + 2 GMP C10H12N5O8P in the cytosol. Alpha D rhamnosyltransferase  WbpY  Pseudomonas specific, encoded by PP_1801.
- UDP-N-acetyl-D-glucosamine => H2O + UDP 2 acetamido 2 6 dideoxy D xylo 4 hexulose in the cytosol. UDP D GlcNAc 4 6 dehydratase, encoded by PP_1805.
- H+ + Nicotinamide adenine dinucleotide - reduced + UDP 2 acetamido 2 6 dideoxy D xylo 4 hexulose => Nicotinamide adenine dinucleotide + UDP 2 acetamido 2 deoxy D quinovose in the cytosol. UDP 2 acetamido 2 6 dideoxy D xylo 4 hexulose, encoded by PP_1803.
- Undecaprenyl phosphate + UDP 2 acetamido 2 deoxy D quinovose => UMP C9H11N2O9P + Undecaprenyl diphospho 2 acetamido 2 deoxy D quinovose in the cytosol. UDP 2 acetamido 2 deoxy D quinovoseundecaprenylphosphate transferase, encoded by PP_1804.
- Undecaprenyl diphospho 2 acetamido 2 deoxy D quinovose [cytosol] => Undecaprenyl diphospho 2 acetamido 2 deoxy D quinovose [periplasm]. O specific antigen  B band  Pputida transport via flipase, no gene assigned.
- Lipopolysaccharide core Pputida + Undecaprenyl diphospho 2 acetamido 2 deoxy D quinovose => H+ + Lipopolysacharide LPS from P putida KT2440 + Undecaprenyl diphosphate in the periplasm. Pseudomonas LPS O antigen ligase  periplasm, encoded by PP_4936.
- ATP C10H12N5O13P3 [cytosol] + H2O [cytosol] + Lipopolysacharide LPS from P putida KT2440 [periplasm] => ADP C10H12N5O10P2 [cytosol] + H+ [cytosol] + Lipopolysacharide LPS from P putida KT2440 [extracellular space] + Phosphate [cytosol]. P putida exopolysacharide LPS   transport via ABC system  periplasm to extracellular, encoded by PP_0953 and PP_0954 and PP_0955 and PP_0982 and PP_0983.
- H+ + Nicotinamide adenine dinucleotide phosphate - reduced + UDP 2 acetamido 2 6 dideoxy D xylo 4 hexulose => Nicotinamide adenine dinucleotide phosphate + UDP 2 acetamido 2 deoxy D quinovose in the cytosol. UDP 2 acetamido 2 6 dideoxy D xylo 4 hexulose, encoded by PP_1803.